L-isoleucine biosynthesis V in an organism or community that the file does not name
Subsystem of myb71 (jotech/gapseq), a genome-scale metabolic model of an organism or community that the file does not name. It holds 6 reactions and 8 genes.

reaction | equation | compartment | EC | gene rule | PMID
rxn00175_c0: Acetate:CoA ligase (AMP-forming) | ATP + CoA + Acetate -> PPi + H+ + AMP + Acetyl-CoA | cytosol | 6.2.1.1 | MYb71_1_2261 or MYb71_1_2332 or MYb71_1_32 or MYb71_2_1248 or MYb71_2_1629 | -
rxn00226_c0: ATP:acetate adenylyltransferase | ATP + Acetate -> PPi + Acetyl adenylate | cytosol | 6.2.1.1 | MYb71_1_2261 or MYb71_1_2332 or MYb71_1_32 or MYb71_2_1248 or MYb71_2_1629 | -
rxn00176_c0: acetyl adenylate:CoA acetyltransferase | CoA + Acetyl adenylate -> H+ + AMP + Acetyl-CoA | cytosol | 6.2.1.1 | MYb71_1_2261 or MYb71_1_2332 or MYb71_1_32 or MYb71_2_1248 or MYb71_2_1629 | -
rxn00806_c0: L-Leucine:2-oxoglutarate aminotransferase | 2-Oxoglutarate + L-Leucine <-> L-Glutamate + 4MOP | cytosol | 2.6.1.42 | MYb71_1_1844 or MYb71_3_143 or MYb71_3_69 | -
rxn00903_c0: L-Valine:2-oxoglutarate aminotransferase | 2-Oxoglutarate + L-Valine <-> L-Glutamate + 3-Methyl-2-oxobutanoate | cytosol | 2.6.1.42 | MYb71_1_1844 or MYb71_3_143 or MYb71_3_69 | -
rxn01575_c0: L-Isoleucine:2-oxoglutarate aminotransferase | 2-Oxoglutarate + L-Isoleucine <-> L-Glutamate + 3MOP | cytosol | 2.6.1.42 | MYb71_1_1844 or MYb71_3_143 or MYb71_3_69 | -